Lipopolysaccharide biosynthesis in Escherichia coli 90 2281
Subsystem of AGORA2 Escherichia coli 90 2281, a genome-scale metabolic model of Escherichia coli 90 2281, version 2.01. It holds 30 reactions and 33 genes.

reaction | equation | compartment | EC | gene rule | PMID
3-deoxy-D-manno-octulosonic-acid 8-phosphate synthease, reversible | D-Arabinose 5-phosphate + H2O + Phosphoenolpyruvate <=> 3-Deoxy-D-manno-octulosonate 8-phosphate + phosphate | cytosol | 2.5.1.55 | BC09_RS13815 | -
3-deoxy-manno-octulosonate-8-phosphatase | H2O + 3-Deoxy-D-manno-octulosonate 8-phosphate => 3-Deoxy-D-manno-2-octulosonate + phosphate | cytosol | 3.1.3.45 | BC09_RS05465 | -
3-deoxy-manno-octulosonate cytidylyltransferase | CTP + 3-Deoxy-D-manno-2-octulosonate => CMP-3-deoxy-D-manno-octulosonate + Diphosphate | cytosol | 2.7.7.38 | (WP_000011613.1 or BC09_RS18720) or (WP_000922446.1 or BC09_RS22715 or WP_000890958.1 or BC09_RS15125) | -
3-deoxy-D-manno-octulosonic acid transferase | CMP-3-deoxy-D-manno-octulosonate + KDO-lipid IV(A) <=> CMP + H+ + KDO(2)-lipid IV(A) | cytosol | 2.4.99.13 | - | -
Endotoxin Synthesis (lauroyl transferase) | Dodecanoyl-ACP (n-C12:0ACP) + KDO(2)-lipid IV(A) => acyl carrier protein + KDO(2)-lipid IV(A) with laurate | cytosol | 2.3.1.- | BC09_RS12315 or BC09_RS09385 or BC09_RS24270 or BC09_RS17170 | -
Endotoxin Synthesis (myristoyl transferase) | KDO(2)-lipid IV(A) with laurate + Myristoyl-ACP (n-C14:0ACP) => acyl carrier protein + KDO(2)-lipid (A) | cytosol | 2.3.1.- | - | -
heptosyltransferase I (LPS core synthesis) | ADP-L-glycero-D-manno-heptose + KDO(2)-lipid (A) => ADP + H+ + heptosyl-kdo2-lipidA | cytosol | 2.4.1.- | BC09_RS03350 | -
heptosyltransferase II (LPS core synthesis) | ADP-L-glycero-D-manno-heptose + heptosyl-kdo2-lipidA => ADP + H+ + heptosyl-heptosyl-kdo2-lipidA | cytosol | 2.4.1.- | BC09_RS03355 | -
LPS heptose kinase I (LPS core synthesis) | ATP + heptosyl-heptosyl-kdo2-lipidA => ADP + H+ + phospho-heptosyl-heptosyl-kdo2-lipidA | cytosol | 2.7.1.166 | BC09_RS03320 | -
heptosyltransferase III (LPS core synthesis) | ADP-L-glycero-D-manno-heptose + phospho-heptosyl-heptosyl-kdo2-lipidA => ADP + H+ + heptosyl-phospho-heptosyl-heptosyl-kdo2-lipidA | cytosol | 2.4.1.- | BC09_RS03310 | -
LPS heptose kinase II (LPS core synthesis) | ATP + heptosyl-phospho-heptosyl-heptosyl-kdo2-lipidA => ADP + H+ + phospho-heptosyl-phospho-heptosyl-heptosyl-kdo2-lipidA | cytosol | 2.7.1.167 | BC09_RS03330 | -
3-deoxy-D-manno-octulosonic acid transferase III (LPS core biosynthesis) | CMP-3-deoxy-D-manno-octulosonate + phospho-heptosyl-phospho-heptosyl-heptosyl-kdo2-lipidA => CMP + H+ + kdo-phospho-heptosyl-phospho-heptosyl-heptosyl-kdo2-lipidA | cytosol | 2.4.99.12 | - | -
rhamnosyltransferase I (LPS core biosynthesis) | dTDP-L-rhamnose + kdo-phospho-heptosyl-phospho-heptosyl-heptosyl-kdo2-lipidA => dTDP + H+ + inner core oligosaccharide lipid A (E coli) | cytosol | 2.4.1.- | - | -
glucosyltransferase I (LPS core synthesis) | inner core oligosaccharide lipid A (E coli) + UDPglucose => glucosyl-inner core oligosaccharide lipid A + H+ + UDP | cytosol | 2.4.1.- | BC09_RS03315 | -
galactosyltransferase I (LPS core synthesis) | glucosyl-inner core oligosaccharide lipid A + UDPglucose => galactosyl-glucosyl-inner core oligosaccharide lipid A + H+ + UDP | cytosol | 2.4.1.- | - | -
glucosyltransferase II (LPS core synthesis) | galactosyl-glucosyl-inner core oligosaccharide lipid A + UDPglucose => glucosyl-galactosyl-glucosyl-inner core oligosaccharide lipid A + H+ + UDP | cytosol | 2.4.1.- | BC09_RS03325 | -
glucosyltransferase III (LPS core synthesis) | glucosyl-galactosyl-glucosyl-inner core oligosaccharide lipid A + UDPglucose => glucosyl-glucosyl-galactosyl-glucosyl-inner core oligosaccharide lipid A + H+ + UDP | cytosol | 2.4.1.- | - | -
heptosyltransferase IV (LPS core synthesis) | ADP-L-glycero-D-manno-heptose + glucosyl-glucosyl-galactosyl-glucosyl-inner core oligosaccharide lipid A => ADP + core oligosaccharide lipid A + H+ | cytosol | 2.4.1.56 | BC09_RS03340 | -
3-deoxy-D-manno-octulosonic acid transferase | CMP-3-deoxy-D-manno-octulosonate + 2,3,23-Tetrakis(beta-hydroxymyristoyl)-D-glucosaminyl-1,6-beta-D-glucosamine 1,4-bisphosphate => CMP + H+ + KDO-lipid IV(A) | cytosol | 2.4.99.12 | - | -
sedoheptulose 7-phosphate isomerase (reversible) | Sedoheptulose 7-phosphate <=> D-Glycero-D-manno-heptose 7-phosphate | cytosol | 5.3.1.- | - | -
D-glycero-D-manno-heptose 7-phosphate kinase | ATP + D-Glycero-D-manno-heptose 7-phosphate => ADP + D-Glycero-D-manno-heptose 1,7-bisphosphate + H+ | cytosol | 2.7.1.167, 2.7.7.70 | - | -
D-glycero-D-manno-heptose 1,7-bisphosphate phosphatase | D-Glycero-D-manno-heptose 1,7-bisphosphate + H2O => D-Glycero-D-manno-heptose 1-phosphate + phosphate | cytosol | 3.1.3.82, 3.1.3.83 | BC09_RS22585 or WP_001302045.1 | -
D-glycero-D-manno-hepose 1-phosphate adenyltransferase | ATP + D-Glycero-D-manno-heptose 1-phosphate + H+ => ADP-D-glycero-D-manno-heptose + Diphosphate | cytosol | 2.7.1.167, 2.7.7.70 | - | -
ADP-D-glycero-D-manno-heptose epimerase | ADP-D-glycero-D-manno-heptose => ADP-L-glycero-D-manno-heptose | cytosol | 5.1.3.20 | BC09_RS03360 or (WP_001301833.1 or WP_010917885.1) | -
dTDP-4-dehydrorhamnose reductase, reversible | dTDP-4-dehydro-6-deoxy-L-mannose(2-) + H+ + NADPH <=> dTDP-L-rhamnose + NADP+ | cytosol | 1.1.1.133 | - | -
UDP-3-O-acetylglucosamine deacetylase | H2O + UDP-3-O-(3-hydroxytetradecanoyl)-N-acetylglucosamine => Acetate + UDP-3-O-(3-hydroxytetradecanoyl)-D-glucosamine | cytosol | 3.5.1.108 | BC09_RS23085 or WP_000595482.1 | -
UDP-3-O-(3-hydroxymyristoyl)glucosamine acyltransferase | (R)-3-Hydroxytetradecanoyl-[acyl-carrier protein] + UDP-3-O-(3-hydroxytetradecanoyl)-D-glucosamine => acyl carrier protein + H+ + UDP-2,3-bis(3-hydroxytetradecanoyl)glucosamine | cytosol | 2.3.1.191 | BC09_RS22695 | -
Lipid A disaccaride synthase | 2,3-Bis(3-hydroxytetradecanoyl)-beta-D-glucosaminyl 1-phosphate + UDP-2,3-bis(3-hydroxytetradecanoyl)glucosamine => H+ + Lipid A Disaccharide + UDP | cytosol | 2.4.1.182 | BC09_RS22680 or WP_000139661.1 | -
Tetraacyldisaccharide 4kinase | ATP + Lipid A Disaccharide => ADP + H+ + 2,3,23-Tetrakis(beta-hydroxymyristoyl)-D-glucosaminyl-1,6-beta-D-glucosamine 1,4-bisphosphate | cytosol | 2.7.1.130 | BC09_RS18735 or WP_000570541.1 | -
UDP-sugar hydrolase | H2O + UDP-2,3-bis(3-hydroxytetradecanoyl)glucosamine => 2 H+ + 2,3-Bis(3-hydroxytetradecanoyl)-beta-D-glucosaminyl 1-phosphate + UMP | cytosol | 3.6.1.45 | BC09_RS20780 | -